Threonine and Lysine Metabolism in an organism or community that the file does not name
Subsystem of 384a_03182016 (cdanielmachado/kefir_paper), a genome-scale metabolic model of an organism or community that the file does not name. It holds 14 reactions and 13 genes.
The model file names no subsystems; reactions are grouped by the subsystem or pathway that their identifiers have in BiGG, VMH, KEGG or MetaCyc, so a group may be only a fragment of its pathway.

reaction | equation | compartment | EC | gene rule | PMID
ASPK: Aspartate kinase | L-Aspartate + ATP <-> 4-Phospho-L-aspartate + ADP | cytosol | 2.7.2.4 | PROKKA_00894 | -
ASAD: Aspartate-semialdehyde dehydrogenase | L-Aspartate 4-semialdehyde + Nicotinamide adenine dinucleotide phosphate + Phosphate <-> 4-Phospho-L-aspartate + H+ + Nicotinamide adenine dinucleotide phosphate - reduced | cytosol | 1.2.1.11 | PROKKA_01616 | -
HSDy: Homoserine dehydrogenase (NADPH) | L-Homoserine + Nicotinamide adenine dinucleotide phosphate <-> L-Aspartate 4-semialdehyde + H+ + Nicotinamide adenine dinucleotide phosphate - reduced | cytosol | 1.1.1.3 | PROKKA_01804 | -
DHDPS: Dihydrodipicolinate synthase | L-Aspartate 4-semialdehyde + Pyruvate -> 2,3-Dihydrodipicolinate + 2 H2O + H+ | cytosol | - | PROKKA_01617 | -
DHDPRy: Dihydrodipicolinate reductase (NADPH) | 2,3-Dihydrodipicolinate + H+ + Nicotinamide adenine dinucleotide phosphate - reduced -> Nicotinamide adenine dinucleotide phosphate + 2,3,4,5-Tetrahydrodipicolinate | cytosol | 1.3.1.26 | PROKKA_01824 | -
THDPS: Tetrahydrodipicolinate succinylase | H2O + Succinyl-CoA + 2,3,4,5-Tetrahydrodipicolinate -> Coenzyme A + N-Succinyl-2-L-amino-6-oxoheptanedioate | cytosol | 2.3.1.117 | PROKKA_01877 | -
SDPTA: Succinyldiaminopimelate transaminase | 2-Oxoglutarate + N-Succinyl-LL-2,6-diaminoheptanedioate <-> L-Glutamate + N-Succinyl-2-L-amino-6-oxoheptanedioate | cytosol | 2.6.1.17 | - | -
HSK: Homoserine kinase | ATP + L-Homoserine -> ADP + H+ + O-Phospho-L-homoserine | cytosol | 2.7.1.39 | PROKKA_01805 | -
THRS: Threonine synthase | H2O + O-Phospho-L-homoserine -> Phosphate + L-Threonine | cytosol | 4.2.3.1 | PROKKA_00852 | -
THRA: Threonine aldolase | L-Threonine -> Acetaldehyde + Glycine | cytosol | 4.1.2.48, 4.1.2.5 | PROKKA_01342 or PROKKA_01625 | -
SDPDS: Succinyl-diaminopimelate desuccinylase | H2O + N-Succinyl-LL-2,6-diaminoheptanedioate -> LL-2,6-Diaminoheptanedioate + Succinate | cytosol | 3.5.1.18 | PROKKA_00404 | -
DAPE: Diaminopimelate epimerase | LL-2,6-Diaminoheptanedioate <-> Meso-2,6-Diaminoheptanedioate | cytosol | 5.1.1.7 | - | -
DAPDC: Diaminopimelate decarboxylase | Meso-2,6-Diaminoheptanedioate + H+ -> CO2 + L-Lysine | cytosol | 4.1.1.20 | PROKKA_00804 | -
LYSDC: Lysine decarboxylase | H+ + L-Lysine -> 1,5-Diaminopentane + CO2 | cytosol | 4.1.1.18 | PROKKA_01650 | -

Genes: PROKKA_01616, PROKKA_00894, PROKKA_00804, PROKKA_01824, PROKKA_01617, PROKKA_01804, PROKKA_01805, PROKKA_01650, PROKKA_00404, PROKKA_01877, PROKKA_01342, PROKKA_01625, PROKKA_00852